Ubiquinone and other terpenoid-quinone biosynthesis in Porphyromonas gingivalis A7A1-28
Subsystem of 1403338.3 (emmamglass/PATHGENN), a genome-scale metabolic model of Porphyromonas gingivalis A7A1-28. It holds 17 reactions and 12 genes.
The model file names no subsystems; reactions are grouped by the subsystem or pathway that their identifiers have in BiGG, VMH, KEGG or MetaCyc, so a group may be only a fragment of its pathway.
Identifiers like ceb:B0D95_01235 are KEGG genes, often of other species, which seem to stand in for this genome's matching genes.

1. 4-Hydroxybenzoyl-CoA hydrolase, EC 3.1.2.23
   4-Hydroxybenzoyl-CoA + H2O → 4-Hydroxybenzoate + CoA + H+  (cytosol)
   Genes: ceb:B0D95_01235

2. All-Trans-Octaprenyl-Diphosphate:4-Hydroxybenzoate 3-Octaprenyltransferase, EC 2.5.1.-, 2.5.1.39
   Farnesylfarnesylgeraniol + 4-Hydroxybenzoate → 3-Octaprenyl-4-hydroxybenzoate + PPi + H+  (cytosol)
   Genes: ram:MCE_06840

3. Polyisopentenylpyrolinate:4-hydroxybenzoate nonaprenyltransferase, EC 2.5.1.-, 2.5.1.39
   Polyprenyl diphosphate + 4-Hydroxybenzoate ⇌ 4-Hydroxy-3-polyprenylbenzoate + PPi + H+  (cytosol)
   Genes: ram:MCE_06840

4. chorismate pyruvate-lyase (4-hydroxybenzoate-forming), EC 4.1.3.40
   Pyruvate + 4-Hydroxybenzoate → Chorismate  (cytosol)

5. Tyrosine Transaminase, EC 2.6.1.1, 2.6.1.5, 2.6.1.57
   L-Tyrosine + 2-Oxoglutarate ⇌ p-hydroxyphenylpyruvate + L-Glutamate  (cytosol)
   Genes: metz:METMT2_0222 or mdv:C5Q96_00430

6. R08774, EC 2.1.1.201
   2-Polyprenyl-6-methoxy-1,4-benzoquinone + S-Adenosyl-L-methionine ⇌ 2-Polyprenyl-3-methyl-6-methoxy-1,4-benzoquinone + S-Adenosyl-homocysteine + H+  (cytosol)
   Genes: hmu:Hmuk_1274 or pcre:NCTC12858_00265 or pgi:PG_0977

7. S-Adenosyl-L-Methione:Demethylmenaquinone Methyltransferase, EC 2.1.1.163
   2dmmq7 + S-Adenosyl-L-methionine ⇌ S-Adenosyl-homocysteine + H+ + mql7  (cytosol)
   Genes: hmu:Hmuk_1274 or pcre:NCTC12858_00265 or pgi:PG_0977

8. S-adenosyl-L-methione:demethylmenaquinol methyltransferase, EC 2.1.1.163
   Demethylmenaquinol + S-Adenosyl-L-methionine ⇌ S-Adenosyl-homocysteine + H+ + Menaquinol  (cytosol)
   Genes: hmu:Hmuk_1274 or pcre:NCTC12858_00265 or pgi:PG_0977

9. R05614, EC 2.1.1.64
   2-Octaprenyl-3-methyl-5-hydroxy-6-methoxy-1,4-benzoquinone + S-Adenosyl-L-methionine ⇌ Ubiquinone-8 + S-Adenosyl-homocysteine + 3 H+  (cytosol)
   Genes: nmx:NMA510612_0442

10. S-Adenosyl-L-Methionine:3-(All-Trans-Octaprenyl)Benzene-1,2-Diol 2-O-Methyltransferase, EC 2.1.1.222
   2-Octaprenyl-6-hydroxyphenol + S-Adenosyl-L-methionine ⇌ 2-Octaprenyl-6-methoxyphenol + S-Adenosyl-homocysteine + H+  (cytosol)
   Genes: nmx:NMA510612_0442

11. S-Adenosyl-L-Methionine:3-Polyprenylcatechol 1-O-Methyltransferase;, EC 2.1.1.-, 2.1.1.222
   3-Polyprenylcatechol + S-Adenosyl-L-methionine ⇌ 2-Polyprenyl-6-methoxyphenol + S-Adenosyl-homocysteine + H+  (cytosol)
   Genes: nmx:NMA510612_0442

12. R08781, EC 2.1.1.114, 2.1.1.64
   2-Polyprenyl-3-methyl-5-hydroxy-6-methoxy-1,4-benzoquinone + S-Adenosyl-L-methionine ⇌ S-Adenosyl-homocysteine + Q  (cytosol)
   Genes: nmx:NMA510612_0442

13. Nadh:Menaquinone Oxidoreductase, EC 1.6.5.2
   mql7 + NADH + H+ ⇌ Menaquinol + NAD  (cytosol)
   Genes: dwd:DSCW_49790 or cvi:CV_0290

14. rxn03397_c, EC 2.1.1.201
   2-Octaprenyl-6-methoxy-1,4-benzoquinone + S-Adenosyl-L-methionine → 2-Octaprenyl-3-methyl-6-methoxy-1,4-benzoquinone + S-Adenosyl-homocysteine + H+  (cytosol)
   Genes: hmu:Hmuk_1274 or pcre:NCTC12858_00265 or pgi:PG_0977

15. 1,4-dihydroxy-2-naphthoyl-CoA hydrolase, EC 3.1.2.28
   1,4-Dihydroxy-2-naphthoyl-CoA + H2O → 1-4-Dihydroxy-2-naphthoate + CoA + H+  (cytosol)
   Genes: pet:PEIBARAKI_6760

16. rxn04673, EC 2.5.1.-
   Phytyl diphosphate + 1-4-Dihydroxy-2-naphthoate → Demethylphylloquinone + CO2 + PPi + 2 H+  (cytosol)
   Genes: pgt:PGTDC60_0052

17. rxn04674, EC 2.1.1.163
   Demethylphylloquinone + S-Adenosyl-L-methionine → Vitamin K1 + S-Adenosyl-homocysteine + H+  (cytosol)
   Genes: hmu:Hmuk_1274 or pcre:NCTC12858_00265 or pgi:PG_0977